Cell cycle - Caulobacter - Bradyrhizobium sp. NDS-1
KEGG pathway bran04112
Organism: Bradyrhizobium sp. NDS-1 (Prokaryotes > Bacteria > Alphaproteobacteria > Bradyrhizobium)
The steps and any description are KEGG's general ones. This genome's genes are matched to them by orthology.
Only part of this genome's gene assignments is listed here.
Class: Cellular Processes > Cell growth and death

Genes:
  lon (RX330_08835): ATP-dependent Lon protease [K01338; EC 3.4.21.53]
  lon (RX330_17995): ATP-dependent Lon protease [K01338; EC 3.4.21.53]
  dnaA (RX330_00005): chromosomal replication initiator protein [K02313]
  murG (RX330_07120): UDP-N-acetylglucosamine--N-acetylmuramyl-(pentapeptide) pyrophosphoryl-undecaprenol N-acetylglucosamine transferase [K02563; EC 2.4.1.227]
  RX330_32300: Flp family type IVb pilin [K02651]
  ftsZ (RX330_07150): cell division protein FtsZ [K03531]
  ftsW (RX330_07115): peptidoglycan glycosyltransferase [K03588; EC 2.4.99.28]
  ftsA (RX330_07145): cell division protein FtsA [K03590]
  RX330_26055: PAS domain-containing sensor histidine kinase [K11357; EC 2.7.13.3]
  rseP (RX330_18370): regulator of sigma E protease [K11749; EC 3.4.24.-]
